De Novo Triacylglycerol Biosynthesis TG(20:1(11Z)/18:3(6Z,9Z,12Z)/18:4(6Z,9Z,12Z,15Z)) (SMP0155481)

Organism: Bos taurus
Category: Metabolite Pathway / Metabolic
Propagated by homology from SMP0022830

Summary:
A triglyceride (TG, triacylglycerol, TAG, or triacylglyceride) is an ester derived from glycerol and three fatty acids. Triglycerides are the main constituents of body fat in humans and other animals, as well as vegetable fat. They are also present in the blood to enable the bidirectional transference of adipose fat and blood glucose from the liver, and are a major component of human skin oils. (Wikipedia) De novo biosynthesis of triglycerides is also known as the phosphatidic acid pathway, and it is mainly associated with the liver and adipose tissue. All membrane-localized enzymes are coloured dark green in the image. First, dihydroxyacetone phosphate (or glycerone phosphate) from glycolysis is used by the cytosolic enzyme glycerol-3-phosphate dehydrogenase [NAD(+)] to synthesize sn-glycerol 3-phosphate. Second, the mitochondrial outer membrane enzyme glycerol-3-phosphate acyltransferase esterifies an acyl-group to the sn-1 position of sn-glycerol 3-phosphate to form 1-acyl-sn-glycerol 3-phosphate (lysophosphatidic acid or LPA). The next three steps are localized to the endoplasmic reticulum membrane. The enzyme 1-acyl-sn-glycerol-3-phosphate acyltransferase converts LPA into phosphatidic acid (1,2-diacyl-sn-glycerol 3-phosphate) by esterifying an acyl-group to the sn-2 position of the glycerol backbone. Next, magnesium-dependent phosphatidate phosphatase catalyzes the conversion of phosphatidic acid into diacylglycerol. Last, the enzyme diacylglycerol O-acyltransferase synthesizes triacylglycerol from diacylglycerol and a fatty acyl-CoA.

Reactions among these elements:
1. Dihydroxyacetone phosphate + NADH => Glycerol 3-phosphate + NAD; catalysed by Glycerol-3-phosphate dehydrogenase [NAD(+)], cytoplasmic (GPD1)
2. Gondoyl-CoA + Glycerol 3-phosphate => Coenzyme A + LysoPA(20:1(11Z)/0:0); catalysed by Glycerol-3-phosphate acyltransferase (GNPAT)
3. LysoPA(20:1(11Z)/0:0) + γ-Linolenoyl-CoA => Coenzyme A + PA(20:1(11Z)/18:3(6Z,9Z,12Z)); catalysed by 1-Acyl-sn-glycerol-3-phosphate acyltransferase
4. PA(20:1(11Z)/18:3(6Z,9Z,12Z)) + Water => DG(20:1(11Z)/18:3(6Z,9Z,12Z)/0:0) + Phosphate; catalysed by Phosphatidate phosphatase
5. DG(20:1(11Z)/18:3(6Z,9Z,12Z)/0:0) + Stearidonoyl-CoA => TG(20:1(11Z)/18:3(6Z,9Z,12Z)/18:4(6Z,9Z,12Z,15Z)) + Coenzyme A; catalysed by Diacylglycerol O-acyltransferase

Proteins:
Glycerol-3-phosphate dehydrogenase [NAD(+)], cytoplasmic (GPD1, Q5EA88)

Metabolites:
Coenzyme A; DG(20:1(11Z)/18:3(6Z,9Z,12Z)/0:0); Dihydroxyacetone phosphate; Glycerol 3-phosphate; Gondoyl-CoA; Hydrogen Ion; LysoPA(20:1(11Z)/0:0); NAD; NADH; PA(20:1(11Z)/18:3(6Z,9Z,12Z)); Phosphate; Stearidonoyl-CoA; TG(20:1(11Z)/18:3(6Z,9Z,12Z)/18:4(6Z,9Z,12Z,15Z)); Water; γ-Linolenoyl-CoA

References:
PMID 16305752, PMID 16276094, PMID 11860120, PMID 19393038, PMID 11827942, PMID 12077321